Path2Models BMID000000142636: Tropane, piperidine and pyridine alkaloid biosynthesis
Organism: Corynebacterium pseudotuberculosis 258
2 reactions and 3 genes.
The model assigns no subsystems; reactions are grouped by the KEGG pathway of their KEGG reaction, so a group may be only a fragment of its pathway. Arrows are two-way because the pipeline did not curate directions.

1. L-Phenylalanine:2-oxoglutarate aminotransferase, EC 2.6.1.1, 2.6.1.24, 2.6.1.42, 2.6.1.5, 2.6.1.57, 2.6.1.58, 2.6.1.60, 2.6.1.7, 2.6.1.9
   2-oxoglutarate + L-phenylalanine <=> keto-phenylpyruvate + L-glutamate  (intracellular)
   Genes: Cp258_0133 or Cp258_1382 or Cp258_1496

2. L-phenylalanine:pyruvate aminotransferase, EC 2.6.1.58
   pyruvate + L-phenylalanine <=> keto-phenylpyruvate + L-alanine zwitterion  (intracellular)
   Genes: Cp258_0133 or Cp258_1382 or Cp258_1496

Genes: Cp258_0133, Cp258_1382, Cp258_1496